D-Glutamine and D-glutamate metabolism in an organism or community that the file does not name
Subsystem of JCP8151B.KEGGprot (emmamglass/reconstructor), a genome-scale metabolic model of an organism or community that the file does not name. It holds 3 reactions and 5 genes.
The model file names no subsystems; reactions are grouped by the subsystem or pathway that their identifiers have in BiGG, VMH, KEGG or MetaCyc, so a group may be only a fragment of its pathway.
Identifiers like gvg:HMPREF0421_20490 are KEGG genes, often of other species, which seem to stand in for this genome's matching genes.

1. Glutamate Racemase (rxn00193_c), EC 5.1.1.3
   L-Glutamate ⇌ D-Glutamate  (cytosol)
   Genes: gvg:HMPREF0421_20490

2. UDP-N-acetylmuramoyl-L-alanine:D-glutamate ligase(ADP-forming) (rxn02008_c), EC 6.3.2.9
   UDP-N-acetylmuramoyl-L-alanine + ATP + D-Glutamate → UDP-N-acetylmuramoyl-L-alanyl-D-glutamate + ADP + Phosphate + H+  (cytosol)
   Genes: jli:EXU32_08840 or gvg:HMPREF0421_20472

3. UDP-N-acetylmuramate:L-alanine ligase (ADP-forming) (rxn02286_c), EC 6.3.2.8
   UDP-MurNAc + ATP + L-Alanine → UDP-N-acetylmuramoyl-L-alanine + ADP + Phosphate + H+  (cytosol)
   Genes: gvg:HMPREF0421_20475 or ndk:I601_2734

Genes: gvg:HMPREF0421_20490, gvg:HMPREF0421_20475, ndk:I601_2734, jli:EXU32_08840, gvg:HMPREF0421_20472